Cardiolipin Biosynthesis CL(18:0/18:0/20:1(13Z)/22:1(13Z)) (SMP0081293, PW082309)

Organism: Arabidopsis thaliana
Category: Metabolite Pathway / Metabolic

Description:
Cardiolipin (CL) is an important component of the inner mitochondrial membrane, and it is essential for the optimal function of numerous enzymes that are involved in mitochondrial energy metabolism (Wikipedia). Cardiolipin biosynthesis occurs mainly in the mitochondria. All membrane-localized enzymes are coloured dark green in the image. First, dihydroxyacetone phosphate (or glycerone phosphate) from glycolysis is used by the chloroplastic enzyme glycerol-3-phosphate dehydrogenase [NAD(+)] to synthesize sn-glycerol 3-phosphate. Second, the mitochondrial enzyme glycerol-3-phosphate acyltransferase esterifies an acyl-group to the sn-1 position of sn-glycerol 3-phosphate to form 1-acyl-sn-glycerol 3-phosphate (lysophosphatidic acid or LPA). Third, the enzyme 1-acyl-sn-glycerol-3-phosphate acyltransferase converts LPA into phosphatidic acid (PA or 1,2-diacyl-sn-glycerol 3-phosphate) by esterifying an acyl-group to the sn-2 position of the glycerol backbone. PA is then transferred to the inner mitochondrial membrane to continue cardiolipin synthesis. Fourth, magnesium-dependent phosphatidate cytidylyltransferase catalyzes the conversion of PA into CDP-diacylglycerol. Fifth, CDP-diacylglycerol--glycerol-3-phosphate 3-phosphatidyltransferase synthesizes phosphatidylglycerophosphate (PGP). Sixth, phosphatidylglycerophosphatase and protein-tyrosine phosphatase dephosphorylates PGP to form phosphatidylglycerol (PG). Last, cardiolipin synthase catalyzes the synthesis of cardiolipin by transferring a phosphatidyl group from a second CDP-diacylglycerol to PG. It requires a divalent metal cation cofactor.

Proteins:
Cardiolipin synthase (CMP-forming), mitochondrial (CLS, Q93YW7); Phosphatidate cytidylyltransferase 1 (CDS1, O04928); 1-acyl-sn-glycerol-3-phosphate acyltransferase 3 (LPAT3, Q9SYC8); Putative dual specificity protein phosphatase DSP8 (AT2G35680, Q9ZQP1); glycerol-3-phosphate acyltransferase 1 (GPAT1, Q9SHJ5); CDP-diacylglycerol--glycerol-3-phosphate 3-phosphatidyltransferase 1, chloroplastic (PGP1, O80952); Glycerol-3-phosphate dehydrogenase [NAD(+)] 1, chloroplastic (DHAPRD, Q9SCX9)

Metabolites:
CDP-DG(18:0/18:0); CDP-DG(20:1(13Z)/22:1(13Z)); CL(18:0/18:0/20:1(13Z)/22:1(13Z)); Coenzyme A; Cytidine monophosphate; Cytidine triphosphate; Dihydroxyacetone phosphate; Glycerol 3-phosphate; Hydrogen Ion; LPA(18:0/0:0); NAD; NADH; PA(18:0/18:0); PG(18:0/18:0); PGP(18:0/18:0); Phosphate; Pyrophosphate; Stearoyl-CoA; Water

Steps:
1. NADH + Dihydroxyacetone phosphate + Hydrogen Ion => NAD + Glycerol 3-phosphate; catalyst: Glycerol-3-phosphate dehydrogenase [NAD(+)], chloroplastic (DHAPRD)
2. Stearoyl-CoA + Glycerol 3-phosphate => Coenzyme A + LPA(18:0/0:0); catalyst: glycerol-3-phosphate acyltransferase 1 (GPAT1)
3. Stearoyl-CoA + LPA(18:0/0:0) => Coenzyme A + PA(18:0/18:0); catalyst: 1-acyl-sn-glycerol-3-phosphate acyltransferase 3 (LPAT3)
4. Transport: PA(18:0/18:0) [Mitochondrial Outer Membrane] => PA(18:0/18:0) [Mitochondrial Inner Membrane]
5. Cytidine triphosphate + PA(18:0/18:0) => Pyrophosphate + CDP-DG(18:0/18:0); catalyst: Phosphatidate cytidylyltransferase 1 (CDS1); EC 2.7.7.41
6. CDP-DG(18:0/18:0) + Glycerol 3-phosphate => Cytidine monophosphate + PGP(18:0/18:0); catalyst: CDP-diacylglycerol--glycerol-3-phosphate 3-phosphatidyltransferase 1, chloroplastic (PGP1); EC 2.7.8.5
7. Water + PGP(18:0/18:0) => PG(18:0/18:0) + Phosphate; catalyst: Putative dual specificity protein phosphatase DSP8 (AT2G35680)
8. PG(18:0/18:0) + CDP-DG(20:1(13Z)/22:1(13Z)) => Cytidine monophosphate + CL(18:0/18:0/20:1(13Z)/22:1(13Z)); catalyst: Cardiolipin synthase (CMP-forming), mitochondrial (CLS)

Linked pathways:
Glycolysis via Dihydroxyacetone phosphate

References:
PMID 22409430, PMID 22303259, PMID 9628582, PMID 27862469, PMID 14593172, PMID 12897259, PMID 11130712, PMID 14993207, PMID 9085581, PMID 12068104, PMID 10617197